KBase model GCF_000008805.1: Oxidative Phosphorylation
Organism: Neisseria meningitidis MC58
5 reactions and 9 genes.
The model file names no subsystems; reactions are grouped by the subsystem or pathway that their identifiers have in BiGG, VMH, KEGG or MetaCyc, so a group may be only a fragment of its pathway.

1. succinate dehyrdogenase
   FADH2 + Ubiquinone-8 → FAD + H+ + Ubiquinol-8  (cytosol)
   Genes: (NMB0951 and NMB0950) or NMB0948 or NMB0949

2. NAD(P) transhydrogenase, EC 1.6.1.1
   NADH [cytosol] + NADP [cytosol] + 2 H+ [extracellular space] ⇌ NAD [cytosol] + NADPH [cytosol] + 2 H+ [cytosol]
   Genes: NMB0978 and NMB0980

3. lactate oxidation, EC 1.1.2.3
   L-Lactate + Ubiquinone-8 → Pyruvate + Ubiquinol-8  (cytosol)
   Genes: NMB1377

4. L-Lactate dehydrogenase (menaquinone), EC 1.1.2.3
   L-Lactate + Menaquinone 8 → Pyruvate + Menaquinol 8  (cytosol)
   Genes: NMB1377

5. cytochrome oxidase bd (menaquinol-8: 2 protons)
   0.5 O2 [cytosol] + 2 H+ [cytosol] + Menaquinol 8 [cytosol] → H2O [cytosol] + 2 H+ [extracellular space] + Menaquinone 8 [cytosol]
   Genes: NMB2052 or NMB2053 or NMB0948

Genes: NMB0951, NMB0950, NMB0948, NMB0949, NMB0978, NMB0980, NMB1377, NMB2052, NMB2053